Cardiolipin Biosynthesis CL(22:5(4Z,7Z,10Z,13Z,16Z)/20:2(11Z,14Z)/20:5(5Z,8Z,11Z,14Z,17Z)/16:1(9Z)) (SMP0330521)

Organism: Mus musculus
Category: Metabolite Pathway / Metabolic

Summary:
Cardiolipin (CL) is an important component of the inner mitochondrial membrane where it constitutes about 20% of the total lipid composition. It is essential for the optimal function of numerous enzymes that are involved in mitochondrial energy metabolism (Wikipedia). Cardiolipin biosynthesis occurs mainly in the mitochondria, but there also exists an alternative synthesis route for CDP-diacylglycerol that takes place in the endoplasmic reticulum. This second route may supplement this pathway. All membrane-localized enzymes are coloured dark green in the image. First, dihydroxyacetone phosphate (or glycerone phosphate) from glycolysis is used by the cytosolic enzyme glycerol-3-phosphate dehydrogenase [NAD(+)] to synthesize sn-glycerol 3-phosphate. Second, the mitochondrial outer membrane enzyme glycerol-3-phosphate acyltransferase esterifies an acyl-group to the sn-1 position of sn-glycerol 3-phosphate to form 1-acyl-sn-glycerol 3-phosphate (lysophosphatidic acid or LPA). Third, the enzyme 1-acyl-sn-glycerol-3-phosphate acyltransferase converts LPA into phosphatidic acid (PA or 1,2-diacyl-sn-glycerol 3-phosphate) by esterifying an acyl-group to the sn-2 position of the glycerol backbone. PA is then transferred to the inner mitochondrial membrane to continue cardiolipin synthesis. Fourth, magnesium-dependent phosphatidate cytidylyltransferase catalyzes the conversion of PA into CDP-diacylglycerol. Fifth, CDP-diacylglycerol--glycerol-3-phosphate 3-phosphatidyltransferase synthesizes phosphatidylglycerophosphate (PGP). Sixth, phosphatidylglycerophosphatase and protein-tyrosine phosphatase dephosphorylates PGP to form phosphatidylglycerol (PG). Last, cardiolipin synthase catalyzes the synthesis of cardiolipin by transferring a phosphatidyl group from a second CDP-diacylglycerol to PG. It requires a divalent metal cation cofactor.

Reactions among these elements:
1. Dihydroxyacetone phosphate + NADH => Glycerol 3-phosphate + NAD; enzyme: Glycerol-3-phosphate dehydrogenase [NAD(+)], cytoplasmic (Gpd1)
2. Osbondoyl-CoA + Glycerol 3-phosphate => Coenzyme A + LysoPA(22:5(4Z,7Z,10Z,13Z,16Z)/0:0); enzyme: Glycerol-3-phosphate acyltransferase (Gpam)

Proteins:
Glycerol-3-phosphate dehydrogenase [NAD(+)], cytoplasmic (Gpd1, P13707); Glycerol-3-phosphate dehydrogenase [NAD(+)], cytoplasmic (Gpd1, Q5DTS5); 1-Acyl-sn-glycerol-3-phosphate acyltransferase epsilon (Agpat5, Q9D1E8); 1-acyl-sn-glycerol-3-phosphate acyltransferase epsilon (Agpat5, Q8CGN6); Phosphatidate cytidylyltransferase 2 (Cds2, Q99L43); Phosphatidate cytidylyltransferase 2 (Cds2, Q6NSU1); CDP-diacylglycerol--glycerol-3-phosphate 3-phosphatidyltransferase, mitochondrial (Pgs1, Q8BHF7); CDP-diacylglycerol--glycerol-3-phosphate 3-phosphatidyltransferase, mitochondrial (Pgs1, Q8R4R7); Phosphatidylglycerophosphatase and protein-tyrosine phosphatase 1 (Ptpmt1, Q66GT5); Phosphatidylglycerophosphatase and protein-tyrosine phosphatase 1 (Ptpmt1, Q9D622); Glycerol-3-phosphate acyltransferase; Cardiolipin synthase

Genes in the diagram:
Gpam, Crls1

Metabolites:
Coenzyme A; Cytidine monophosphate; Cytidine triphosphate; Dihydroxyacetone phosphate; Eicosadienoyl-CoA; Glycerol 3-phosphate; Hydrogen Ion; LysoPA(22:5(4Z,7Z,10Z,13Z,16Z)/0:0); NAD; NADH; Osbondoyl-CoA; PA(22:5(4Z,7Z,10Z,13Z,16Z)/20:2(11Z,14Z)); PG(16:0/16:0); Phosphate; Pyrophosphate; Water

References:
PMID 3027100, PMID 3755721, PMID 3015943, PMID 1721057, PMID 16682971, PMID 16141072